Cardiolipin Biosynthesis CL(22:5(4Z,7Z,10Z,13Z,16Z)/22:5(7Z,10Z,13Z,16Z,19Z)/18:0/16:0) (SMP0342041)

Organism: Mus musculus
Category: Metabolite Pathway / Metabolic

Summary
Cardiolipin (CL) is an important component of the inner mitochondrial membrane where it constitutes about 20% of the total lipid composition. It is essential for the optimal function of numerous enzymes that are involved in mitochondrial energy metabolism (Wikipedia). Cardiolipin biosynthesis occurs mainly in the mitochondria, but there also exists an alternative synthesis route for CDP-diacylglycerol that takes place in the endoplasmic reticulum. This second route may supplement this pathway. All membrane-localized enzymes are coloured dark green in the image. First, dihydroxyacetone phosphate (or glycerone phosphate) from glycolysis is used by the cytosolic enzyme glycerol-3-phosphate dehydrogenase [NAD(+)] to synthesize sn-glycerol 3-phosphate. Second, the mitochondrial outer membrane enzyme glycerol-3-phosphate acyltransferase esterifies an acyl-group to the sn-1 position of sn-glycerol 3-phosphate to form 1-acyl-sn-glycerol 3-phosphate (lysophosphatidic acid or LPA). Third, the enzyme 1-acyl-sn-glycerol-3-phosphate acyltransferase converts LPA into phosphatidic acid (PA or 1,2-diacyl-sn-glycerol 3-phosphate) by esterifying an acyl-group to the sn-2 position of the glycerol backbone. PA is then transferred to the inner mitochondrial membrane to continue cardiolipin synthesis. Fourth, magnesium-dependent phosphatidate cytidylyltransferase catalyzes the conversion of PA into CDP-diacylglycerol. Fifth, CDP-diacylglycerol--glycerol-3-phosphate 3-phosphatidyltransferase synthesizes phosphatidylglycerophosphate (PGP). Sixth, phosphatidylglycerophosphatase and protein-tyrosine phosphatase dephosphorylates PGP to form phosphatidylglycerol (PG). Last, cardiolipin synthase catalyzes the synthesis of cardiolipin by transferring a phosphatidyl group from a second CDP-diacylglycerol to PG. It requires a divalent metal cation cofactor.

References
PMID 3027100, PMID 3755721, PMID 3015943, PMID 1721057, PMID 16682971, PMID 16141072